One subsystem of 35790.36 (emmamglass/Bacterial_Pathogens_GENRE_Database), a genome-scale metabolic model of Rickettsia japonica: 10 reactions and 12 genes.
The model file names no subsystems; reactions are grouped by the subsystem or pathway that their identifiers have in BiGG, VMH, KEGG or MetaCyc, so a group may be only a fragment of its pathway.
Gene identifiers with a prefix, such as hmc:HYPMC_2860, appear to be sequence matches in KEGG and can belong to other species.

reaction | equation | compartment | EC | gene rule | PMID
Udp-2,3-Bis(3-Hydroxytetradecanoyl)Glucosamine:2,3-Bis-(3-Hydroxytetradecanoyl)-Alpha-D-Glucosaminyl-1-Phosphate 2,3-Bis(3-Hydroxytetradecanoyl)-Glucosaminyltransferase | UDP-2,3-bis(3-hydroxytetradecanoyl)glucosamine + Lipid X ⇌ Lipid A disaccharide + UDP | cytosol | 2.4.1.182 | hmc:HYPMC_2860 or rja:RJP_0344 | -
Lipid-A 4'-Kinase | Lipid A disaccharide + ATP ⇌ ADP + Lipid IV(A) + H+ | cytosol | 2.7.1.130 | rja:RJP_0817 | -
Cmp-3-Deoxy-D-Manno-Oct-2-Ulosonate:Lipid Iva 3-Deoxy-D-Manno-Oct-2-Ulosonate Transferase | CMP-KDO + Lipid IV(A) ⇌ KDO-lipid IV(A) + CMP + H+ | cytosol | 2.4.99.12 | rja:RJP_0089 or rmc:RMONA_02280 or aper:A0U91_02285 | -
Cmp-3-Deoxy-D-Manno-Oct-2-Ulosonate:(Kdo)-Lipid Iva 3-Deoxy-D-Manno-Oct-2-Ulosonate Transferase | CMP-KDO + KDO-lipid IV(A) ⇌ kdo2-lipid iva + CMP + H+ | cytosol | 2.4.99.13 | rja:RJP_0089 or rmc:RMONA_02280 or aper:A0U91_02285 | -
LAUROYLACYLTRAN-RXN | kdo2-lipid iva + Dodecanoyl-ACP ⇌ Lauroyl-KDO2-lipid IV(A) + ACP | cytosol | 2.3.1.-, 2.3.1.241 | rja:RJP_0816 | -
(R)-3-Hydroxytetradecanoly-[Acyl-Carrier-Protein]:Udp-N-Acetyl-Glucosamine 3-O-(3-Hydroxytetradecanoyl)Transferase | HMA + UDP-N-acetylglucosamine + H+ ⇌ UDP-3-O-(beta-hydroxymyristoyl)-N-acetylglucosamine + ACP | cytosol | 2.3.1.129 | rhe:Rh054_00035 | -
LpxC deacetylase | H2O + UDP-3-O-(beta-hydroxymyristoyl)-N-acetylglucosamine ⇌ Acetate + UDP-3-O-(beta-hydroxymyristoyl)-D-glucosamine | cytosol | 3.5.1.108 | rja:RJP_0270 | -
(3R)-3-Hydroxymyristoyl-[Acyl-Carrier Protein]:Udp-3-O-[(3R)-3-Hydroxymyristoyl]-Alpha-D-Glucosamine N-Acetyltransferase | UDP-2,3-bis(3-hydroxytetradecanoyl)glucosamine + ACP ⇌ UDP-3-O-(beta-hydroxymyristoyl)-D-glucosamine + HMA | cytosol | 2.3.1.191 | rhe:Rh054_00045 | -
2-Dehydro-3-deoxy-D-octonate-8-phosphate | D-Arabinose5-phosphate + H2O + Phosphoenolpyruvate → 3-Deoxy-D-manno-octulosonate8-phosphate + Phosphate | cytosol | 2.5.1.55, 4.1.2.16 | rhe:Rh054_00550 | -
CTP:3-deoxy-D-manno-octulosonate cytidylyltransferase | KDO + CTP → CMP-KDO + PPi + H+ | cytosol | 2.7.7.38 | rja:RJP_0408 | -

Genes: rja:RJP_0817, rja:RJP_0089, rmc:RMONA_02280, aper:A0U91_02285, rja:RJP_0816, hmc:HYPMC_2860, rja:RJP_0344, rhe:Rh054_00035, rhe:Rh054_00045, rja:RJP_0270, rhe:Rh054_00550, rja:RJP_0408

Subsystem: Lipopolysaccharide biosynthesis